azospira_genomic (mishakula-group/community_sampling): fluoroacetate and fluorothreonine biosynthesis
Organism: an organism or community that the file does not name
13 reactions and 11 genes.
The model file names no subsystems; reactions are grouped by the subsystem or pathway that their identifiers have in BiGG, VMH, KEGG or MetaCyc, so a group may be only a fragment of its pathway.

reaction | equation | compartment | EC | gene rule | PMID
Adenosine:phosphate alpha-D-ribosyltransferase | Phosphate0 [oryzae_c] + Adenosine0 [oryzae_c] + 0.01 oryzae_PUNP1_oryzae_c upper bound [fraction_reaction] <=> Adenine0 [oryzae_c] + Ribose 1-phosphate0 [oryzae_c] + 0.01 oryzae_PUNP1_oryzae_c lower bound [fraction_reaction] | several | 2.4.2.1 | oryzae_NC_016616_1_2683245_2683955 | -
Deoxyadenosine:orthophosphate ribosyltransferase | Phosphate0 [oryzae_c] + Deoxyadenosine0 [oryzae_c] + 0.01 oryzae_PUNP2_oryzae_c upper bound [fraction_reaction] <=> Adenine0 [oryzae_c] + deoxyribose-1-phosphate0 [oryzae_c] + 0.01 oryzae_PUNP2_oryzae_c lower bound [fraction_reaction] | several | 2.4.2.1 | oryzae_NC_016616_1_2683245_2683955 | -
Deoxyguanosine:orthophosphate ribosyltransferase | Phosphate0 [oryzae_c] + Deoxyguanosine0 [oryzae_c] + 0.01 oryzae_PUNP4_oryzae_c upper bound [fraction_reaction] <=> Guanine0 [oryzae_c] + deoxyribose-1-phosphate0 [oryzae_c] + 0.01 oryzae_PUNP4_oryzae_c lower bound [fraction_reaction] | several | 2.4.2.1 | oryzae_NC_016616_1_2683245_2683955 | -
deoxyuridine:orthophosphate 2-deoxy-D-ribosyltransferase | Phosphate0 [oryzae_c] + Deoxyuridine0 [oryzae_c] + 0.01 oryzae_DURIPP_oryzae_c upper bound [fraction_reaction] <=> Uracil0 [oryzae_c] + deoxyribose-1-phosphate0 [oryzae_c] + 0.01 oryzae_DURIPP_oryzae_c lower bound [fraction_reaction] | several | 2.4.2.1 | oryzae_NC_016616_1_2683245_2683955 | -
Deoxyinosine:orthophosphate ribosyltransferase | Phosphate0 [oryzae_c] + Deoxyinosine0 [oryzae_c] + 0.01 oryzae_PUNP6_oryzae_c upper bound [fraction_reaction] <=> HYXN0 [oryzae_c] + deoxyribose-1-phosphate0 [oryzae_c] + 0.01 oryzae_PUNP6_oryzae_c lower bound [fraction_reaction] | several | 2.4.2.1 | oryzae_NC_016616_1_2683245_2683955 | -
inosine:phosphate alpha-D-ribosyltransferase | Phosphate0 [oryzae_c] + Inosine0 [oryzae_c] + 0.01 oryzae_PUNP5_oryzae_c upper bound [fraction_reaction] <=> Ribose 1-phosphate0 [oryzae_c] + HYXN0 [oryzae_c] + 0.01 oryzae_PUNP5_oryzae_c lower bound [fraction_reaction] | several | 2.4.2.1 | oryzae_NC_016616_1_2683245_2683955 | -
guanosine:phosphate alpha-D-ribosyltransferase | Phosphate0 [oryzae_c] + Guanosine0 [oryzae_c] + 0.01 oryzae_PUNP3_oryzae_c upper bound [fraction_reaction] <=> Ribose 1-phosphate0 [oryzae_c] + Guanine0 [oryzae_c] + 0.01 oryzae_PUNP3_oryzae_c lower bound [fraction_reaction] | several | 2.4.2.1 | oryzae_NC_016616_1_2683245_2683955 | -
purine-nucleoside:phosphate ribosyltransferase | Phosphate0 [oryzae_c] + Nebularine0 [oryzae_c] + 0.01 oryzae_PUNP8_oryzae_c upper bound [fraction_reaction] <=> Ribose 1-phosphate0 [oryzae_c] + Purine0 [oryzae_c] + 0.01 oryzae_PUNP8_oryzae_c lower bound [fraction_reaction] | several | 2.4.2.1 | oryzae_NC_016616_1_2683245_2683955 | -
N-Ribosylnicotinamide:orthophosphate ribosyltransferase | Phosphate0 [oryzae_c] + N-Ribosylnicotinamide0 [oryzae_c] + 0.01 oryzae_PNP_oryzae_c upper bound [fraction_reaction] => H+0 [oryzae_c] + Ribose 1-phosphate0 [oryzae_c] + Nicotinamide0 [oryzae_c] | several | 2.4.2.1 | oryzae_NC_016616_1_2683245_2683955 | -
fluoroacetaldehyde:NAD+ oxidoreductase | H2O0 [oryzae_c] + NAD0 [oryzae_c] + Fluoroacetaldehyde0 [oryzae_c] + 0.01 oryzae_rxn04951_oryzae_c0_oryzae_c upper bound [fraction_reaction] <=> 2 H+0 [oryzae_c] + NADH0 [oryzae_c] + HFA0 [oryzae_c] + 0.01 oryzae_rxn04951_oryzae_c0_oryzae_c lower bound [fraction_reaction] | several | 1.2.1.69 | oryzae_NC_016616_1_1524750_1526264 or oryzae_NC_016616_1_445448_444015 | -
Nicotinate D-ribonucleoside:orthophosphate ribosyltransferase | Phosphate0 [oryzae_c] + Nicotinate D-ribonucleoside0 [oryzae_c] + 0.01 oryzae_NP1_oryzae_c upper bound [fraction_reaction] => H+0 [oryzae_c] + Ribose 1-phosphate0 [oryzae_c] + Niacin0 [oryzae_c] | several | 2.4.2.1 | oryzae_NC_016616_1_2683245_2683955 | -
Xanthosine:orthophosphate ribosyltransferase | Phosphate0 [oryzae_c] + Xanthosine0 [oryzae_c] + 0.01 oryzae_PUNP7_oryzae_c upper bound [fraction_reaction] => Ribose 1-phosphate0 [oryzae_c] + XAN0 [oryzae_c] | several | 2.4.2.1 | oryzae_NC_016616_1_2683245_2683955 | -
fluoroacetaldehyde:NAD+ oxidoreductase | Fluoroacetaldehyde0 [agri_c] + 0.01 agri_rxn04951_agri_c0_agri_c upper bound [fraction_reaction] + H2O0 [agri_c] + NAD0 [agri_c] <=> HFA0 [agri_c] + 0.01 agri_rxn04951_agri_c0_agri_c lower bound [fraction_reaction] + 2 H+0 [agri_c] + NADH0 [agri_c] | several | 1.2.1.69 | agri_NZ_CP026363_1_1307918_1309393 or agri_NZ_CP026363_1_1496084_1494684 or agri_NZ_CP026363_1_1675019_1676482 or agri_NZ_CP026363_1_1739314_1740735 or agri_NZ_CP026363_1_3147642_3146167 or agri_NZ_CP026363_1_3784130_3782721 or agri_NZ_CP026363_1_689557_690981 or agri_NZ_CP026363_1_814513_812999 | -

Genes: oryzae_NC_016616_1_2683245_2683955, oryzae_NC_016616_1_1524750_1526264, oryzae_NC_016616_1_445448_444015, agri_NZ_CP026363_1_1307918_1309393, agri_NZ_CP026363_1_1496084_1494684, agri_NZ_CP026363_1_1675019_1676482, agri_NZ_CP026363_1_1739314_1740735, agri_NZ_CP026363_1_3147642_3146167, agri_NZ_CP026363_1_3784130_3782721, agri_NZ_CP026363_1_689557_690981, agri_NZ_CP026363_1_814513_812999